One subsystem of AGORA2 Bacillus megaterium NBRC 15308 ATCC 14581, a genome-scale metabolic model of Bacillus megaterium NBRC 15308 ATCC 14581, version 2.01: 7 reactions and 10 genes.

reaction | equation | compartment | EC | gene rule | PMID
Acetyl-L,L-diaminopimelate aminotransferase | 2-Oxoglutarate + N6-Acetyl-LL-2,6-diaminoheptanedioate ⇌ N Acetyl L 2 amino 6 oxopimelate + L-glutamate | cytosol | 2.6.1.- | BMT_RS00545 | -
N-acetyl-L,L-diaminopimelate deacetylase irreversible | Water + N6-Acetyl-LL-2,6-diaminoheptanedioate → LL-2,6-Diaminoheptanedioate + Acetate | cytosol | - | BMT_RS19145 or BMT_RS00640 | -
diaminopimelate epimerase | LL-2,6-Diaminoheptanedioate ⇌ meso-2,6-Diaminoheptanedioate | cytosol | 5.1.1.7 | BMT_RS04010 | -
diaminopimelate decarboxylase | meso-2,6-Diaminoheptanedioate + proton → Carbon dioxide + L-lysine | cytosol | 4.1.1.20 | BMT_RS25585 or BMT_RS27215 | -
Lysine 2,3-aminomutase (EC 5.4.3.2) | L-lysine ⇌ (3S)-3,6-Diaminohexanoate | cytosol | 5.4.3.2 | BMT_RS12830 or BMT_RS25735 | -
lysine decarboxylase | proton + L-lysine → 1,5-Diaminopentane + Carbon dioxide | cytosol | 4.1.1.18 | BMT_RS14475 or BMT_RS00740 | -
L-2-Amino-6-oxopimelate conversion to 2,3,4,5-Tetrahydrodipicolinate (spontaneous) | L-2-Amino-6-oxopimelate → Water + proton + 2,3,4,5-Tetrahydrodipicolinate | cytosol | - | - | -

Subsystem: Lysine metabolism